lane121s003955_bin.1.s (franciscozorrilla/soil_auxo): Alternate Carbon and Nitrogen source, Amines and Polyamines Metabolism
Organism: an organism or community that the file does not name
3 reactions and 1 gene.
The model file names no subsystems; reactions are grouped by the subsystem or pathway that their identifiers have in BiGG, VMH, KEGG or MetaCyc, so a group may be only a fragment of its pathway.

1. Betaine-aldehyde dehydrogenase, EC 1.2.1.8
   Betaine aldehyde + H2O + NADP+ → Glycine betaine + 2 H+ + NADPH  (cytosol)
   Genes: NODE_3_length_307176_cov_123_262818_251

2. Glycine betaine demethylase
   Glycine betaine + H2O + O2 → N,N-Dimethylglycine + Formaldehyde + Hydrogen peroxide  (cytosol)

3. Dimethylglycine dehydrogenase
   N,N-Dimethylglycine + H2O + NAD+ ⇌ Formaldehyde + H+ + NADH + Sarcosine  (cytosol)